Pathway: Methane metabolism - Bacillus sp. 1NLA3E
KEGG pathway baci00680
Organism: Bacillus sp. 1NLA3E (Prokaryotes > Bacteria > Bacilli > Bacillus)
Genes are placed on KEGG's reference pathway by orthology. The organism may not use every step.
Class: Metabolism > Energy metabolism

## Serine biosynthesis, glycerate-3P => serine (module M00020, complete in this genome)
1) 3-Phospho-D-glycerate => 3-Phosphonooxypyruvate. 3-Phospho-D-glycerate + NAD+ <=> 3-Phosphonooxypyruvate + NADH + H+ (R01513, EC 1.1.1.95). Catalysed by D-3-phosphoglycerate dehydrogenase / 2-oxoglutarate reductase: B1NLA3E_08910, B1NLA3E_08935, B1NLA3E_14985.
2) 3-Phosphonooxypyruvate => O-Phospho-L-serine. O-Phospho-L-serine + 2-Oxoglutarate <=> 3-Phosphonooxypyruvate + L-Glutamate (R04173, EC 2.6.1.52). Catalysed by phosphoserine aminotransferase: B1NLA3E_03875.
3) O-Phospho-L-serine => L-Serine. O-Phospho-L-serine + H2O <=> L-Serine + Orthophosphate (R00582, EC 3.1.3.3). Catalysed by phosphoserine phosphatase: B1NLA3E_11060.

## Formaldehyde assimilation, ribulose monophosphate pathway (module M00345, partly present)
1) D-Ribulose 5-phosphate + Formaldehyde => D-arabino-Hex-3-ulose 6-phosphate. Reaction R05338. No gene is listed for this step.
2) D-arabino-Hex-3-ulose 6-phosphate => D-Fructose 6-phosphate. Reaction R05339. No gene is listed for this step.
3) D-Fructose 6-phosphate => D-Fructose 1,6-bisphosphate. ATP + D-Fructose 6-phosphate <=> ADP + D-Fructose 1,6-bisphosphate (R00756, EC 2.7.1.11). Catalysed by 6-phosphofructokinase 1: B1NLA3E_01405, B1NLA3E_07295, B1NLA3E_17180, B1NLA3E_18415, B1NLA3E_21425.
4) D-Fructose 1,6-bisphosphate <=> D-Glyceraldehyde 3-phosphate. D-Fructose 1,6-bisphosphate <=> Glycerone phosphate + D-Glyceraldehyde 3-phosphate (R01068, EC 4.1.2.13). Catalysed by fructose-bisphosphate aldolase, class II: B1NLA3E_21405, B1NLA3E_21610.

## Further reactions
- Glycine => L-Serine. 5,10-Methylenetetrahydrofolate + Glycine + H2O <=> Tetrahydrofolate + L-Serine (R00945, EC 2.1.2.1). Catalysed by glycine hydroxymethyltransferase: glyA (B1NLA3E_21500).
- 2-Phospho-D-glycerate <=> Phosphoenolpyruvate. 2-Phospho-D-glycerate <=> Phosphoenolpyruvate + H2O (R00658, EC 4.2.1.11). Catalysed by enolase 1/2/3: eno (B1NLA3E_19255).
- Phosphoenolpyruvate => Oxaloacetate. Orthophosphate + Oxaloacetate <=> H2O + Phosphoenolpyruvate + CO2 (R00345, EC 4.1.1.31). Catalysed by phosphoenolpyruvate carboxylase: B1NLA3E_08230.
- Oxaloacetate => (S)-Malate. (S)-Malate + NAD+ <=> Oxaloacetate + NADH + H+ (R00342, EC 1.1.1.37). Catalysed by malate dehydrogenase: B1NLA3E_17145.
- Acetate <=> Acetyl phosphate. ATP + Acetate <=> ADP + Acetyl phosphate (R00315, EC 2.7.2.1). Catalysed by acetate kinase: B1NLA3E_17280.
- Acetyl phosphate <=> Acetyl-CoA. Acetyl-CoA + Orthophosphate <=> CoA + Acetyl phosphate (R00230, EC 2.3.1.8). Catalysed by phosphate acetyltransferase: eutD (B1NLA3E_21760).
- Acetate <=> Acetyl-CoA. ATP + Acetate + CoA <=> AMP + Diphosphate + Acetyl-CoA (R00235, EC 6.2.1.1). Catalysed by acetyl-CoA synthetase: B1NLA3E_03080, B1NLA3E_17330, B1NLA3E_17410.
- Phosphoenolpyruvate => (2R)-O-Phospho-3-sulfolactate. (2R)-O-Phospho-3-sulfolactate <=> Sulfite + Phosphoenolpyruvate (R07476, EC 4.4.1.19). Catalysed by phosphosulfolactate synthase: B1NLA3E_03505.
- (2R)-3-Sulfolactate => 3-Sulfopyruvate. (2R)-3-Sulfolactate + NAD+ <=> 3-Sulfopyruvate + NADH + H+ (R07136, EC 1.1.1.37). Catalysed by malate dehydrogenase: B1NLA3E_17145.
- D-Fructose 1,6-bisphosphate => D-Fructose 6-phosphate. D-Fructose 1,6-bisphosphate + H2O <=> D-Fructose 6-phosphate + Orthophosphate (R00762, EC 3.1.3.11). Catalysed by fructose-1,6-bisphosphatase II: glpX (B1NLA3E_21595).
- L-Serine => 5,10-Methylenetetrahydromethanopterin. L-Serine + 5,6,7,8-Tetrahydromethanopterin <=> 5,10-Methylenetetrahydromethanopterin + Glycine + H2O (R09099, EC 2.1.2.1). Catalysed by glycine hydroxymethyltransferase: glyA.
- 2-Phospho-D-glycerate <=> 3-Phospho-D-glycerate (R01518, EC 5.4.2.12). Catalysed by 2,3-bisphosphoglycerate-independent phosphoglycerate mutase: B1NLA3E_19260.
- Formate => CO2. Formate + NAD+ <=> H+ + CO2 + NADH (R00519, EC 1.17.1.9). Catalysed by formate dehydrogenase major subunit: B1NLA3E_21830, B1NLA3E_21835; formate dehydrogenase iron-sulfur subunit: B1NLA3E_21825; formate dehydrogenase subunit gamma: B1NLA3E_21820.
- Acetyl-CoA => Pyruvate. 2 Reduced ferredoxin + Acetyl-CoA + CO2 + 2 H+ <=> 2 Oxidized ferredoxin + Pyruvate + CoA (R01196, EC 1.2.7.1). Catalysed by pyruvate ferredoxin oxidoreductase alpha subunit: B1NLA3E_05260; pyruvate ferredoxin oxidoreductase gamma subunit: B1NLA3E_05255.

## Modules complete in this genome
- Serine biosynthesis, glycerate-3P => serine (M00020)
